One subsystem of E_rectale_ATCC33656 (cumbof/muODE), a genome-scale metabolic model of an organism or community that the file does not name: 41 reactions and 2 genes.

1. Succinyl-CoA:acetyl-CoA C-acyltransferase, EC 2.3.1.16, 2.3.1.9
   CoA + 3-Oxoadipyl-CoA → Acetyl-CoA + Succinyl-CoA  (cytosol)
   Genes: NC_012781_1_636

2. acetyl-CoA:propanoyl-CoA 2-C-acetyltransferase, EC 2.3.1.16, 2.3.1.9
   Acetyl-CoA + Propionyl-CoA ⇌ CoA + 2-Methylacetoacetyl-CoA  (cytosol)
   Genes: NC_012781_1_636

3. butanoyl-CoA:acetyl-CoA C-butanoyltransferase, EC 2.3.1.16, 2.3.1.9
   Acetyl-CoA + Butyryl-CoA ⇌ CoA + 3-Oxohexanoyl-CoA  (cytosol)
   Genes: NC_012781_1_636

4. (S)-Hydroxyhexanoyl-CoA:NAD+ oxidoreductase, EC 1.1.1.35
   NAD + (S)-Hydroxyhexanoyl-CoA ⇌ H+ + NADH + 3-Oxohexanoyl-CoA  (cytosol)
   Genes: NC_012781_1_637

5. Octanoyl-CoA:acetyl-CoA C-acyltransferase, EC 2.3.1.16, 2.3.1.9
   Acetyl-CoA + Octanoyl-CoA ⇌ CoA + 3-Oxodecanoyl-CoA  (cytosol)
   Genes: NC_012781_1_636

6. (S)-Hydroxydecanoyl-CoA:NAD+ oxidoreductase, EC 1.1.1.35
   NAD + (S)-Hydroxydecanoyl-CoA ⇌ H+ + NADH + 3-Oxodecanoyl-CoA  (cytosol)
   Genes: NC_012781_1_637

7. myristoyl-CoA:acetylCoA C-myristoyltransferase, EC 2.3.1.16, 2.3.1.9
   Acetyl-CoA + Myristoyl-CoA ⇌ CoA + 3-Oxopalmitoyl-CoA  (cytosol)
   Genes: NC_012781_1_636

8. (S)-3-Hydroxyhexadecanoyl-CoA:NAD+ oxidoreductase, EC 1.1.1.35
   NAD + (S)-3-Hydroxyhexadecanoyl-CoA ⇌ H+ + NADH + 3-Oxopalmitoyl-CoA  (cytosol)
   Genes: NC_012781_1_637

9. Decanoyl-CoA:acetyl-CoA C-acyltransferase, EC 2.3.1.16, 2.3.1.9
   Acetyl-CoA + Decanoyl-CoA ⇌ CoA + 3-Oxododecanoyl-CoA  (cytosol)
   Genes: NC_012781_1_636

10. (S)-3-Hydroxydodecanoyl-CoA:NAD+ oxidoreductase, EC 1.1.1.35
   NAD + (S)-3-Hydroxydodecanoyl-CoA ⇌ H+ + NADH + 3-Oxododecanoyl-CoA  (cytosol)
   Genes: NC_012781_1_637

11. Hexanoyl-CoA:acetyl-CoA C-acyltransferase, EC 2.3.1.16, 2.3.1.9
   Acetyl-CoA + Hexanoyl-CoA ⇌ CoA + 3-Oxooctanoyl-CoA  (cytosol)
   Genes: NC_012781_1_636

12. (S)-Hydroxyoctanoyl-CoA:NAD+ oxidoreductase, EC 1.1.1.35
   NAD + (S)-Hydroxyoctanoyl-CoA ⇌ H+ + NADH + 3-Oxooctanoyl-CoA  (cytosol)
   Genes: NC_012781_1_637

13. rxn03796, EC 2.3.1.16, 2.3.1.9
   CoA + Benzoyl acetyl-CoA ⇌ H+ + Acetyl-CoA + Benzoyl-CoA  (cytosol)
   Genes: NC_012781_1_636

14. Acyl-CoA:acetyl-CoA C-acyltransferase, EC 2.3.1.16, 2.3.1.9
   Acetyl-CoA + Acyl-CoA ⇌ CoA + 3-Oxoacyl-CoA  (cytosol)
   Genes: NC_012781_1_636

15. (3S)-3-Hydroxyacyl-CoA:NAD+ oxidoreductase, EC 1.1.1.35
   NAD + (S)-3-Hydroxyacyl-CoA ⇌ H+ + NADH + 3-Oxoacyl-CoA  (cytosol)
   Genes: NC_012781_1_637

16. Lauroyl-CoA:acetyl-CoA C-acyltransferase, EC 2.3.1.16, 2.3.1.9
   Acetyl-CoA + Lauroyl-CoA ⇌ CoA + 3-Oxotetradecanoyl-CoA  (cytosol)
   Genes: NC_012781_1_636

17. (S)-3-Hydroxytetradecanoyl-CoA:NAD+ oxidoreductase, EC 1.1.1.35
   H+ + NADH + 3-Oxotetradecanoyl-CoA → NAD + (S)-3-Hydroxytetradecanoyl-CoA  (cytosol)
   Genes: NC_012781_1_637

18. rxn07681, EC 2.3.1.16, 2.3.1.9
   Acetyl-CoA + OPC6-CoA ⇌ CoA + 3-Oxo-OPC8-CoA  (cytosol)
   Genes: NC_012781_1_636

19. rxn07680, EC 1.1.1.35
   NAD + 3-Hydroxy-OPC8-CoA ⇌ H+ + NADH + 3-Oxo-OPC8-CoA  (cytosol)
   Genes: NC_012781_1_637

20. rxn07685, EC 2.3.1.16, 2.3.1.9
   Acetyl-CoA + OPC4-CoA ⇌ CoA + 3-Oxo-OPC6-CoA  (cytosol)
   Genes: NC_012781_1_636

21. rxn07684, EC 1.1.1.35
   NAD + 3-Hydroxy-OPC6-CoA ⇌ H+ + NADH + 3-Oxo-OPC6-CoA  (cytosol)
   Genes: NC_012781_1_637

22. rxn07689, EC 2.3.1.16, 2.3.1.9
   Acetyl-CoA + (+)-7-Isojasmonic acid CoA ⇌ CoA + 3-Oxo-OPC4-CoA  (cytosol)
   Genes: NC_012781_1_636

23. rxn07688, EC 1.1.1.35
   NAD + 3-Hydroxy-OPC4-CoA ⇌ H+ + NADH + 3-Oxo-OPC4-CoA  (cytosol)
   Genes: NC_012781_1_637

24. rxn07727, EC 2.3.1.16, 2.3.1.9
   Acetyl-CoA + (4Z,7Z,10Z,13Z,16Z,19Z)-Docosahexaenoyl-CoA ⇌ CoA + (6Z,9Z,12Z,15Z,18Z,21Z)-3-Oxotetracosahexa-6,9,12,15,18,21-enoyl-CoA  (cytosol)
   Genes: NC_012781_1_636

25. rxn07743, EC 2.3.1.16, 2.3.1.9
   Acetyl-CoA + (4Z,7Z,10Z,13Z,16Z)-Docosapentaenoyl-CoA ⇌ CoA + (6Z,9Z,12Z,15Z,18Z)-3-Oxotetracosapenta-6,9,12,15,18-enoyl-CoA  (cytosol)
   Genes: NC_012781_1_636

26. 7-methyl-3-oxo-6-octenoyl-CoA:acetyl-CoA C-acyltransferase, EC 2.3.1.16, 2.3.1.9
   CoA + 7-Methyl-3-oxo-6-octenoyl-CoA ⇌ Acetyl-CoA + 5-Methylhex-4-enoyl-CoA  (cytosol)
   Genes: NC_012781_1_636

27. 3-methylcrotonyl-CoA:acetyl-CoA C-acyltransferase, EC 2.3.1.16, 2.3.1.9
   CoA + 5-Methyl-3-oxo-4-hexenoyl-CoA ⇌ H+ + Acetyl-CoA + Dimethylacryloyl-CoA  (cytosol)
   Genes: NC_012781_1_636

28. (S)-3-Hydroxybutanoyl-CoA:NAD+ oxidoreductase, EC 1.1.1.35
   NAD + (S)-3-Hydroxybutyryl-CoA ⇌ H+ + NADH + Acetoacetyl-CoA  (cytosol)
   Genes: NC_012781_1_637

29. 3alpha,7alpha,24-trihydroxy-5beta-cholestanoyl-CoA:NAD+ oxidoreductase, EC 1.1.1.35
   NAD + 3alpha,7alpha,24-Trihydroxy-5beta-cholestanoyl-CoA ⇌ H+ + NADH + 3alpha,7alpha-Dihydroxy-5beta-24-oxocholestanoyl-CoA  (cytosol)
   Genes: NC_012781_1_637

30. acetyl-CoA C-acyltransferase, putative / 3-ketoacyl-CoA thiolase, putative, EC 2.3.1.16, 2.3.1.9
   CoA + 3alpha,7alpha-Dihydroxy-5beta-24-oxocholestanoyl-CoA → Propionyl-CoA + Chenodeoxyglycocholoyl-CoA  (cytosol)
   Genes: NC_012781_1_636

31. 3alpha,7alpha,12alpha-trihydroxy-5beta-cholanoyl-CoA:propanoyl-CoA C-acyltransferase, EC 2.3.1.176
   Propionyl-CoA + Choloyl-CoA ⇌ CoA + 3alpha,7alpha,12alpha-Trihydroxy-5beta-24-oxocholestanoyl-CoA  (cytosol)
   Genes: NC_012781_1_636

32. 3alpha,7alpha,12alpha,24-tetrahydroxy-5beta-cholestanoyl-CoA:NAD+ oxidoreductase, EC 1.1.1.35
   NAD + 3alpha,7alpha,12alpha,24-Tetrahydroxy-5beta-cholestanoyl-CoA ⇌ H+ + NADH + 3alpha,7alpha,12alpha-Trihydroxy-5beta-24-oxocholestanoyl-CoA  (cytosol)
   Genes: NC_012781_1_637

33. 3alpha,7alpha,12alpha,24-tetrahydroxy-5beta-cholestanoyl-CoA:NAD+ oxidoreductase, EC 1.1.1.35
   NAD + (24R,25R)-3alpha,7alpha,12alpha,24-Tetrahydroxy-5beta-cholestan-26- oyl-CoA ⇌ H+ + NADH + 3alpha,7alpha,12alpha-Trihydroxy-5beta-24-oxocholestanoyl-CoA  (cytosol)
   Genes: NC_012781_1_637

34. 4,8,12-Trimethyltridecanoyl-CoA:propanoyl-CoA C2-4,8,12-trimethyltridecanoyltransferase, EC 2.3.1.176
   Propionyl-CoA + 4,8,12-Trimethyltridecanoyl-CoA ⇌ CoA + 3-Oxopristanoyl-CoA  (cytosol)
   Genes: NC_012781_1_636

35. Propanoyl-CoA:acetyl-CoA C-acyltransferase, EC 2.3.1.176
   Propionyl-CoA + Chenodeoxycholoyl-CoA ⇌ CoA + 3alpha,7alpha-Dihydroxy-5beta-24-oxocholestanoyl-CoA  (cytosol)
   Genes: NC_012781_1_636

36. (3S)-3-Hydroxyacyl-CoA:NAD+ oxidoreductase, EC 1.1.1.35
   NAD + (Hydroxymethylphenyl)succinyl-CoA ⇌ H+ + NADH + Benzoylsuccinyl-CoA  (cytosol)
   Genes: NC_012781_1_637

37. (S)-3-hydroxyacyl-CoA:NAD+ oxidoreductase, EC 1.1.1.35
   H+ + NADH + 3-Oxoadipyl-CoA → NAD + (3S)-3-Hydroxyadipyl-CoA  (cytosol)
   Genes: NC_012781_1_637

38. 3-hydroxy-5-methylhex-4-enoyl-CoA:NAD+ oxidoreductase, EC 1.1.1.35
   NAD + 3-Hydroxy-5-methylhex-4-enoyl-CoA ⇌ H+ + NADH + 5-Methyl-3-oxo-4-hexenoyl-CoA  (cytosol)
   Genes: NC_012781_1_637

39. 3-hydroxyacyl-CoA dehydrogenase (3-oxooctadecanoyl-CoA), EC 1.1.1.35
   NAD + (S)-3-Hydroxyoctadecanoyl-CoA → H+ + NADH + 3-Oxostearoyl-CoA  (cytosol)
   Genes: NC_012781_1_637

40. 3-ketoacyl-CoA thiolase, EC 2.3.1.16, 2.3.1.9
   CoA + 3-Oxostearoyl-CoA → H+ + Acetyl-CoA + Palmitoyl-CoA  (cytosol)
   Genes: NC_012781_1_636

41. 3-Hydroxy-2-methylpropanoate:NAD+ oxidoreductase, EC 1.1.1.35
   NAD + (2R)-3-hydroxy-2-methylpropanoate ⇌ H+ + NADH + (2S)-2-methyl-3-oxopropanoate  (cytosol)
   Genes: NC_012781_1_637

Subsystem: cholesterol degradation to androstenedione II (cholesterol dehydrogenase)